1496.3077.PATRIC.KEGGprot.bhi (csbl/cdifficile_diet_interactions): Monoterpenoid biosynthesis
Organism: an organism or community that the file does not name
4 reactions and 1 gene.
The model file names no subsystems; reactions are grouped by the subsystem or pathway that their identifiers have in BiGG, VMH, KEGG or MetaCyc, so a group may be only a fragment of its pathway.

reaction | equation | compartment | EC | gene rule | PMID
(-)-Limonene,NADPH:oxygen oxidoreductase (6-hydroxylating) | Limonene + NADPH + O2 + H+ -> (-)-trans-Carveol + H2O + NADP | cytosol | 1.14.13.48 | ag:AAC25032 | -
Carveol Dehydrogenase | NADP + (-)-trans-Carveol <-> Carvol + NADPH + H+ | cytosol | 1.1.1.243 | ag:AAC25032 | -
(-)-Limonene,NADPH:oxygen oxidoreductase (7-hydroxylating) | NADPH + O2 + H+ + Limonene -> Perillyl alcohol + H2O + NADP | cytosol | 1.14.13.49 | ag:AAC25032 | -
Geranyl-Diphosphate Diphosphate-Lyase [Cyclizing, (-)-Endo-Fenchol-Forming] | H2O + Geranyldiphosphate <-> Fenchyl alcohol + PPi + H+ | cytosol | 4.2.3.10 | - | -